Plant polysaccharide degradation in Lactobacillus sakei subsp sakei 23K
Subsystem of AGORA2 Lactobacillus sakei subsp sakei 23K, a genome-scale metabolic model of Lactobacillus sakei subsp sakei 23K, version 2.01. It holds 3 reactions and 1 gene.
Reactions are grouped by the subsystem they have in other AGORA2 strains.

- Water + Melibiose → D-Galactose + D-glucose in the cytoplasm. a-galactosidase (melibiose) (EC 3.2.1.22), encoded by 314315.21.peg.1760.
- Water + Stachyose ⇌ D-Galactose + Raffinose in the cytoplasm. a-galactosidase (stachyose) (EC 3.2.1.22), encoded by 314315.21.peg.1760.
- Water + Raffinose → D-Galactose + Sucrose in the cytoplasm. Raffinose galactohydrolase (EC 3.2.1.22), encoded by 314315.21.peg.1760.